A KEGG organism pathway
Organism: Brucella suis bv. 3 (Prokaryotes > Bacteria > Alphaproteobacteria > Brucella) (part 1 of 8)
The steps and any description are KEGG's general ones. This genome's genes are matched to them by orthology.

Reaction sequence 1
1. Acetyl-[acyl-carrier protein] + Malonyl-[acyl-carrier protein] <=> Acetoacetyl-[acp]. Acetyl-[acyl-carrier protein] + Malonyl-[acyl-carrier protein] <=> Acetoacetyl-[acp] + CO2 + Acyl-carrier protein (R04355, EC 2.3.1.179, 2.3.1.41). Catalysed by 3-oxoacyl-[acyl-carrier-protein] synthase I: DK67_202; 3-oxoacyl-[acyl-carrier-protein] synthase II: fabF (DK67_1389), DK67_1757, DK67_1758.
2. Acetoacetyl-[acp] <=> (3R)-3-Hydroxybutanoyl-[acyl-carrier protein]. (3R)-3-Hydroxybutanoyl-[acyl-carrier protein] + NADP+ <=> Acetoacetyl-[acp] + NADPH + H+ (R04533, EC 1.1.1.100). Catalysed by 3-oxoacyl-[acyl-carrier protein] reductase: fabG (DK67_1387), DK67_2066, DK67_2403, DK67_2735, DK67_2964.
3. (3R)-3-Hydroxybutanoyl-[acyl-carrier protein] <=> But-2-enoyl-[acyl-carrier protein]. (3R)-3-Hydroxybutanoyl-[acyl-carrier protein] <=> But-2-enoyl-[acyl-carrier protein] + H2O (R04428, EC 4.2.1.59). Catalysed by 3-hydroxyacyl-[acyl-carrier protein] dehydratase / trans-2-decenoyl-[acyl-carrier protein] isomerase: fabA (DK67_201); 3-hydroxyacyl-[acyl-carrier-protein] dehydratase: fabZ (DK67_1137).
4. But-2-enoyl-[acyl-carrier protein] <=> Butyryl-[acp]. Butyryl-[acp] + NAD+ <=> But-2-enoyl-[acyl-carrier protein] + NADH + H+ (R04429, EC 1.3.1.9). Catalysed by enoyl-[acyl-carrier protein] reductase I: DK67_1351, DK67_203. Alternatively: Butyryl-[acp] + NADP+ <=> But-2-enoyl-[acyl-carrier protein] + NADPH + H+ (R04430, EC 1.3.1.10). Catalysed by enoyl-[acyl-carrier protein] reductase I: DK67_1351, DK67_203.
5. Butyryl-[acp] + Malonyl-[acyl-carrier protein] <=> 3-Oxohexanoyl-[acp]. Butyryl-[acp] + Malonyl-[acyl-carrier protein] <=> 3-Oxohexanoyl-[acp] + CO2 + Acyl-carrier protein (R04952, EC 2.3.1.179, 2.3.1.41). Catalysed by 3-oxoacyl-[acyl-carrier-protein] synthase I: DK67_202; 3-oxoacyl-[acyl-carrier-protein] synthase II: fabF, DK67_1757, DK67_1758.
6. 3-Oxohexanoyl-[acp] <=> (3R)-3-Hydroxyhexanoyl-[acyl-carrier protein]. (3R)-3-Hydroxyhexanoyl-[acyl-carrier protein] + NADP+ <=> 3-Oxohexanoyl-[acp] + NADPH + H+ (R04953, EC 1.1.1.100). Catalysed by 3-oxoacyl-[acyl-carrier protein] reductase: fabG, DK67_2066, DK67_2403, DK67_2735, DK67_2964.
7. (3R)-3-Hydroxyhexanoyl-[acyl-carrier protein] <=> trans-Hex-2-enoyl-[acp]. (3R)-3-Hydroxyhexanoyl-[acyl-carrier protein] <=> trans-Hex-2-enoyl-[acp] + H2O (R04954, EC 4.2.1.59). Catalysed by 3-hydroxyacyl-[acyl-carrier protein] dehydratase / trans-2-decenoyl-[acyl-carrier protein] isomerase: fabA; 3-hydroxyacyl-[acyl-carrier-protein] dehydratase: fabZ.
8. trans-Hex-2-enoyl-[acp] <=> Hexanoyl-[acp]. Hexanoyl-[acp] + NAD+ <=> trans-Hex-2-enoyl-[acp] + NADH + H+ (R04955, EC 1.3.1.9). Catalysed by enoyl-[acyl-carrier protein] reductase I: DK67_1351, DK67_203. Alternatively: Hexanoyl-[acp] + NADP+ <=> trans-Hex-2-enoyl-[acp] + NADPH + H+ (R04956, EC 1.3.1.10). Catalysed by enoyl-[acyl-carrier protein] reductase I: DK67_1351, DK67_203.
9. Hexanoyl-[acp] + Malonyl-[acyl-carrier protein] <=> 3-Oxooctanoyl-[acp]. Hexanoyl-[acp] + Malonyl-[acyl-carrier protein] <=> 3-Oxooctanoyl-[acp] + CO2 + Acyl-carrier protein (R04957, EC 2.3.1.179, 2.3.1.41). Catalysed by 3-oxoacyl-[acyl-carrier-protein] synthase I: DK67_202; 3-oxoacyl-[acyl-carrier-protein] synthase II: fabF, DK67_1757, DK67_1758.
10. 3-Oxooctanoyl-[acp] <=> (3R)-3-Hydroxyoctanoyl-[acyl-carrier protein]. (3R)-3-Hydroxyoctanoyl-[acyl-carrier protein] + NADP+ <=> 3-Oxooctanoyl-[acp] + NADPH + H+ (R04536, EC 1.1.1.100). Catalysed by 3-oxoacyl-[acyl-carrier protein] reductase: fabG, DK67_2066, DK67_2403, DK67_2735, DK67_2964.
11. (3R)-3-Hydroxyoctanoyl-[acyl-carrier protein] <=> trans-Oct-2-enoyl-[acp]. (3R)-3-Hydroxyoctanoyl-[acyl-carrier protein] <=> trans-Oct-2-enoyl-[acp] + H2O (R04537, EC 4.2.1.59). Catalysed by 3-hydroxyacyl-[acyl-carrier protein] dehydratase / trans-2-decenoyl-[acyl-carrier protein] isomerase: fabA; 3-hydroxyacyl-[acyl-carrier-protein] dehydratase: fabZ.
12. trans-Oct-2-enoyl-[acp] <=> Octanoyl-[acp]. Octanoyl-[acp] + NAD+ <=> trans-Oct-2-enoyl-[acp] + NADH + H+ (R04958, EC 1.3.1.9). Catalysed by enoyl-[acyl-carrier protein] reductase I: DK67_1351, DK67_203. Alternatively: Octanoyl-[acp] + NADP+ <=> trans-Oct-2-enoyl-[acp] + NADPH + H+ (R04959, EC 1.3.1.10). Catalysed by enoyl-[acyl-carrier protein] reductase I: DK67_1351, DK67_203.
13. Octanoyl-[acp] + Malonyl-[acyl-carrier protein] <=> 3-Oxodecanoyl-[acp]. Octanoyl-[acp] + Malonyl-[acyl-carrier protein] <=> 3-Oxodecanoyl-[acp] + CO2 + Acyl-carrier protein (R04960, EC 2.3.1.179, 2.3.1.41). Catalysed by 3-oxoacyl-[acyl-carrier-protein] synthase I: DK67_202; 3-oxoacyl-[acyl-carrier-protein] synthase II: fabF, DK67_1757, DK67_1758.
14. 3-Oxodecanoyl-[acp] <=> (3R)-3-Hydroxydecanoyl-[acyl-carrier protein]. (3R)-3-Hydroxydecanoyl-[acyl-carrier protein] + NADP+ <=> 3-Oxodecanoyl-[acp] + NADPH (R04534, EC 1.1.1.100). Catalysed by 3-oxoacyl-[acyl-carrier protein] reductase: fabG, DK67_2066, DK67_2403, DK67_2735, DK67_2964.
15. (3R)-3-Hydroxydecanoyl-[acyl-carrier protein] <=> trans-Dec-2-enoyl-[acp]. (3R)-3-Hydroxydecanoyl-[acyl-carrier protein] <=> trans-Dec-2-enoyl-[acp] + H2O (R04535, EC 4.2.1.59). Catalysed by 3-hydroxyacyl-[acyl-carrier protein] dehydratase / trans-2-decenoyl-[acyl-carrier protein] isomerase: fabA; 3-hydroxyacyl-[acyl-carrier-protein] dehydratase: fabZ.
16. trans-Dec-2-enoyl-[acp] <=> Decanoyl-[acp]. Decanoyl-[acp] + NAD+ <=> trans-Dec-2-enoyl-[acp] + NADH + H+ (R04961, EC 1.3.1.9). Catalysed by enoyl-[acyl-carrier protein] reductase I: DK67_1351, DK67_203. Alternatively: Decanoyl-[acp] + NADP+ <=> trans-Dec-2-enoyl-[acp] + NADPH + H+ (R04962, EC 1.3.1.10). Catalysed by enoyl-[acyl-carrier protein] reductase I: DK67_1351, DK67_203.
17. Decanoyl-[acp] + Malonyl-[acyl-carrier protein] <=> 3-Oxododecanoyl-[acp]. Decanoyl-[acp] + Malonyl-[acyl-carrier protein] <=> 3-Oxododecanoyl-[acp] + CO2 + Acyl-carrier protein (R04963, EC 2.3.1.179, 2.3.1.41). Catalysed by 3-oxoacyl-[acyl-carrier-protein] synthase I: DK67_202; 3-oxoacyl-[acyl-carrier-protein] synthase II: fabF, DK67_1757, DK67_1758.
18. 3-Oxododecanoyl-[acp] <=> (3R)-3-Hydroxydodecanoyl-[acyl-carrier protein]. (3R)-3-Hydroxydodecanoyl-[acyl-carrier protein] + NADP+ <=> 3-Oxododecanoyl-[acp] + NADPH + H+ (R04964, EC 1.1.1.100). Catalysed by 3-oxoacyl-[acyl-carrier protein] reductase: fabG, DK67_2066, DK67_2403, DK67_2735, DK67_2964.
19. (3R)-3-Hydroxydodecanoyl-[acyl-carrier protein] <=> trans-Dodec-2-enoyl-[acp]. (3R)-3-Hydroxydodecanoyl-[acyl-carrier protein] <=> trans-Dodec-2-enoyl-[acp] + H2O (R04965, EC 4.2.1.59). Catalysed by 3-hydroxyacyl-[acyl-carrier protein] dehydratase / trans-2-decenoyl-[acyl-carrier protein] isomerase: fabA; 3-hydroxyacyl-[acyl-carrier-protein] dehydratase: fabZ.
20. trans-Dodec-2-enoyl-[acp] <=> Dodecanoyl-[acyl-carrier protein]. Dodecanoyl-[acyl-carrier protein] + NAD+ <=> trans-Dodec-2-enoyl-[acp] + NADH + H+ (R04724, EC 1.3.1.9). Catalysed by enoyl-[acyl-carrier protein] reductase I: DK67_1351, DK67_203. Alternatively: Dodecanoyl-[acyl-carrier protein] + NADP+ <=> trans-Dodec-2-enoyl-[acp] + NADPH + H+ (R04725, EC 1.3.1.10). Catalysed by enoyl-[acyl-carrier protein] reductase I: DK67_1351, DK67_203.
21. Dodecanoyl-[acyl-carrier protein] + Malonyl-[acyl-carrier protein] <=> 3-Oxotetradecanoyl-[acp]. Dodecanoyl-[acyl-carrier protein] + Malonyl-[acyl-carrier protein] <=> 3-Oxotetradecanoyl-[acp] + CO2 + Acyl-carrier protein (R04726, EC 2.3.1.179, 2.3.1.41). Catalysed by 3-oxoacyl-[acyl-carrier-protein] synthase I: DK67_202; 3-oxoacyl-[acyl-carrier-protein] synthase II: fabF, DK67_1757, DK67_1758.
22. 3-Oxotetradecanoyl-[acp] <=> (3R)-3-Hydroxytetradecanoyl-[acyl-carrier protein]. (3R)-3-Hydroxytetradecanoyl-[acyl-carrier protein] + NADP+ <=> 3-Oxotetradecanoyl-[acp] + NADPH + H+ (R04566, EC 1.1.1.100). Catalysed by 3-oxoacyl-[acyl-carrier protein] reductase: fabG, DK67_2066, DK67_2403, DK67_2735, DK67_2964.
23. (3R)-3-Hydroxytetradecanoyl-[acyl-carrier protein] <=> trans-Tetradec-2-enoyl-[acp]. (3R)-3-Hydroxytetradecanoyl-[acyl-carrier protein] <=> trans-Tetradec-2-enoyl-[acp] + H2O (R04568, EC 4.2.1.59). Catalysed by 3-hydroxyacyl-[acyl-carrier protein] dehydratase / trans-2-decenoyl-[acyl-carrier protein] isomerase: fabA; 3-hydroxyacyl-[acyl-carrier-protein] dehydratase: fabZ.
24. trans-Tetradec-2-enoyl-[acp] <=> Tetradecanoyl-[acp]. Tetradecanoyl-[acp] + NAD+ <=> trans-Tetradec-2-enoyl-[acp] + NADH + H+ (R04966, EC 1.3.1.9). Catalysed by enoyl-[acyl-carrier protein] reductase I: DK67_1351, DK67_203. Alternatively: Tetradecanoyl-[acp] + NADP+ <=> trans-Tetradec-2-enoyl-[acp] + NADPH + H+ (R04967, EC 1.3.1.10). Catalysed by enoyl-[acyl-carrier protein] reductase I: DK67_1351, DK67_203.
25. Tetradecanoyl-[acp] + Malonyl-[acyl-carrier protein] <=> 3-Oxohexadecanoyl-[acp]. Tetradecanoyl-[acp] + Malonyl-[acyl-carrier protein] <=> 3-Oxohexadecanoyl-[acp] + CO2 + Acyl-carrier protein (R04968, EC 2.3.1.179, 2.3.1.41). Catalysed by 3-oxoacyl-[acyl-carrier-protein] synthase I: DK67_202; 3-oxoacyl-[acyl-carrier-protein] synthase II: fabF, DK67_1757, DK67_1758.
26. 3-Oxohexadecanoyl-[acp] <=> (3R)-3-Hydroxypalmitoyl-[acyl-carrier protein]. (3R)-3-Hydroxypalmitoyl-[acyl-carrier protein] + NADP+ <=> 3-Oxohexadecanoyl-[acp] + NADPH + H+ (R04543, EC 1.1.1.100). Catalysed by 3-oxoacyl-[acyl-carrier protein] reductase: fabG, DK67_2066, DK67_2403, DK67_2735, DK67_2964.
27. (3R)-3-Hydroxypalmitoyl-[acyl-carrier protein] <=> trans-Hexadec-2-enoyl-[acp]. (3R)-3-Hydroxypalmitoyl-[acyl-carrier protein] <=> trans-Hexadec-2-enoyl-[acp] + H2O (R04544, EC 4.2.1.59). Catalysed by 3-hydroxyacyl-[acyl-carrier protein] dehydratase / trans-2-decenoyl-[acyl-carrier protein] isomerase: fabA; 3-hydroxyacyl-[acyl-carrier-protein] dehydratase: fabZ.
28. trans-Hexadec-2-enoyl-[acp] <=> Hexadecanoyl-[acp]. Hexadecanoyl-[acp] + NAD+ <=> trans-Hexadec-2-enoyl-[acp] + NADH + H+ (R04969, EC 1.3.1.9). Catalysed by enoyl-[acyl-carrier protein] reductase I: DK67_1351, DK67_203. Alternatively: Hexadecanoyl-[acp] + NADP+ <=> trans-Hexadec-2-enoyl-[acp] + NADPH + H+ (R04970, EC 1.3.1.10). Catalysed by enoyl-[acyl-carrier protein] reductase I: DK67_1351, DK67_203.

Reaction sequence 2
1. Acetyl-CoA + Oxaloacetate <=> Citrate. Citrate + CoA <=> Acetyl-CoA + H2O + Oxaloacetate (R00351, EC 2.3.3.1). Catalysed by citrate synthase: gltA (DK67_1141).
2. Citrate <=> Isocitrate. Citrate <=> cis-Aconitate + H2O (R01325, EC 4.2.1.3). Catalysed by aconitate hydratase: acnA (DK67_101). Then: Isocitrate <=> cis-Aconitate + H2O (R01900, EC 4.2.1.3). Catalysed by aconitate hydratase: acnA. Alternatively: Citrate <=> Isocitrate (R01324, EC 4.2.1.3). Catalysed by aconitate hydratase: acnA.
3. Isocitrate <=> 2-Oxoglutarate. Isocitrate + NADP+ <=> Oxalosuccinate + NADPH + H+ (R01899, EC 1.1.1.42). Catalysed by isocitrate dehydrogenase: DK67_1094. Then: Oxalosuccinate <=> 2-Oxoglutarate + CO2 (R00268, EC 1.1.1.42). Catalysed by isocitrate dehydrogenase: DK67_1094. Alternatively: Isocitrate + NADP+ <=> 2-Oxoglutarate + CO2 + NADPH + H+ (R00267, EC 1.1.1.42). Catalysed by isocitrate dehydrogenase: DK67_1094.
4. 2-Oxoglutarate + Enzyme N6-(lipoyl)lysine => [Dihydrolipoyllysine-residue succinyltransferase] S-succinyldihydrolipoyllysine. 2-Oxoglutarate + Thiamin diphosphate <=> 3-Carboxy-1-hydroxypropyl-ThPP + CO2 (R00621, EC 1.2.4.2). Catalysed by 2-oxoglutarate dehydrogenase E1 component: sucA (DK67_431). Then: 3-Carboxy-1-hydroxypropyl-ThPP + Enzyme N6-(lipoyl)lysine <=> [Dihydrolipoyllysine-residue succinyltransferase] S-succinyldihydrolipoyllysine + Thiamin diphosphate (R03316, EC 1.2.4.2). Catalysed by 2-oxoglutarate dehydrogenase E1 component: sucA. Alternatively: 2-Oxoglutarate + Enzyme N6-(lipoyl)lysine <=> [Dihydrolipoyllysine-residue succinyltransferase] S-succinyldihydrolipoyllysine + CO2 (R01700, EC 1.2.4.2). Catalysed by 2-oxoglutarate dehydrogenase E1 component: sucA.
5. [Dihydrolipoyllysine-residue succinyltransferase] S-succinyldihydrolipoyllysine => Succinyl-CoA + Enzyme N6-(dihydrolipoyl)lysine. Succinyl-CoA + Enzyme N6-(dihydrolipoyl)lysine <=> CoA + [Dihydrolipoyllysine-residue succinyltransferase] S-succinyldihydrolipoyllysine (R02570, EC 2.3.1.61). Catalysed by 2-oxoglutarate dehydrogenase E2 component (dihydrolipoamide succinyltransferase): sucB (DK67_432).
6. Enzyme N6-(dihydrolipoyl)lysine <=> Enzyme N6-(lipoyl)lysine. Enzyme N6-(dihydrolipoyl)lysine + NAD+ <=> Enzyme N6-(lipoyl)lysine + NADH + H+ (R07618, EC 1.8.1.4). Catalysed by dihydrolipoyl dehydrogenase: lpdA (DK67_1162), lpdA (DK67_2525), lpdA (DK67_436).
7. Succinyl-CoA <=> Succinate. ATP + Succinate + CoA <=> ADP + Orthophosphate + Succinyl-CoA (R00405, EC 6.2.1.5). Catalysed by succinyl-CoA synthetase alpha subunit: sucD (DK67_430); succinyl-CoA synthetase beta subunit: sucC (DK67_429). Alternatively: Succinyl-CoA + Acetate <=> Acetyl-CoA + Succinate (R10343, EC 2.8.3.18). Catalysed by succinyl-CoA:acetate CoA-transferase: DK67_1953.
8. Succinate <=> Fumarate. Quinone + Succinate <=> Hydroquinone + Fumarate (R02164, EC 1.3.5.1). Catalysed by succinate dehydrogenase flavoprotein subunit: sdhA (DK67_452); succinate dehydrogenase iron-sulfur subunit: DK67_453; succinate dehydrogenase cytochrome b subunit: sdhC (DK67_450); succinate dehydrogenase membrane anchor subunit: sdhD (DK67_451).
9. Fumarate <=> (S)-Malate. (S)-Malate <=> Fumarate + H2O (R01082, EC 4.2.1.2). Catalysed by fumarate hydratase, class I: DK67_1857; fumarate hydratase, class II: fumC (DK67_2214).
10. (S)-Malate <=> Oxaloacetate. (S)-Malate + NAD+ <=> Oxaloacetate + NADH + H+ (R00342, EC 1.1.1.37). Catalysed by malate dehydrogenase: mdh (DK67_428).

Reaction sequence 3 (genes listed for only part of it)
1. GTP <=> Formamidopyrimidine nucleoside triphosphate. GTP + H2O <=> Formamidopyrimidine nucleoside triphosphate (R00428, EC 3.5.4.16). Catalysed by GTP cyclohydrolase IA: folE (DK67_1969).
2. Formamidopyrimidine nucleoside triphosphate <=> 2,5-Diaminopyrimidine nucleoside triphosphate. Formamidopyrimidine nucleoside triphosphate + H2O <=> 2,5-Diaminopyrimidine nucleoside triphosphate + Formate (R05046, EC 3.5.4.16). Catalysed by GTP cyclohydrolase IA: folE.
3. 2,5-Diaminopyrimidine nucleoside triphosphate <=> 2,5-Diamino-6-(5'-triphosphoryl-3',4'-trihydroxy-2'-oxopentyl)-amino-4-oxopyrimidine (R05048, EC 3.5.4.16). Catalysed by GTP cyclohydrolase IA: folE.
4. 2,5-Diamino-6-(5'-triphosphoryl-3',4'-trihydroxy-2'-oxopentyl)-amino-4-oxopyrimidine <=> 7,8-Dihydroneopterin 3'-triphosphate. 7,8-Dihydroneopterin 3'-triphosphate + H2O <=> 2,5-Diamino-6-(5'-triphosphoryl-3',4'-trihydroxy-2'-oxopentyl)-amino-4-oxopyrimidine (R04639, EC 3.5.4.16). Catalysed by GTP cyclohydrolase IA: folE.
5. 7,8-Dihydroneopterin 3'-triphosphate <=> Dihydroneopterin phosphate. Reaction R04638. No gene is listed for this step.
6. Dihydroneopterin phosphate <=> 7,8-Dihydroneopterin. Reaction R04621. No gene is listed for this step.
* Alternative to steps 5-6: 7,8-Dihydroneopterin 3'-triphosphate <=> 7,8-Dihydroneopterin. 7,8-Dihydroneopterin 3'-triphosphate + 3 H2O <=> 7,8-Dihydroneopterin + 3 Orthophosphate (R04620, EC 3.1.3.1). Catalysed by alkaline phosphatase: phoA (DK67_1093).
7. 7,8-Dihydroneopterin <=> 6-(Hydroxymethyl)-7,8-dihydropterin. 7,8-Dihydroneopterin <=> Glycolaldehyde + 6-(Hydroxymethyl)-7,8-dihydropterin (R03504, EC 4.1.2.25). Catalysed by 7,8-dihydroneopterin aldolase/epimerase/oxygenase: folB (DK67_1924).
8. 6-(Hydroxymethyl)-7,8-dihydropterin <=> 6-Hydroxymethyl-7,8-dihydropterin diphosphate. ATP + 6-(Hydroxymethyl)-7,8-dihydropterin <=> AMP + 6-Hydroxymethyl-7,8-dihydropterin diphosphate (R03503, EC 2.7.6.3). Catalysed by 2-amino-4-hydroxy-6-hydroxymethyldihydropteridine diphosphokinase: folK (DK67_1925).
9. From the product of step 7: 6-(Hydroxymethyl)-7,8-dihydropterin <=> Dihydropteroate. 6-(Hydroxymethyl)-7,8-dihydropterin + 4-Aminobenzoate <=> Dihydropteroate + H2O (R03066, EC 2.5.1.15). Catalysed by dihydropteroate synthase: folP (DK67_1923).
10. From the product of step 8: 6-Hydroxymethyl-7,8-dihydropterin diphosphate <=> Dihydropteroate. 6-Hydroxymethyl-7,8-dihydropterin diphosphate + 4-Aminobenzoate <=> Diphosphate + Dihydropteroate (R03067, EC 2.5.1.15). Catalysed by dihydropteroate synthase: folP.
11. Dihydropteroate <=> Dihydrofolate. ATP + Dihydropteroate + L-Glutamate <=> ADP + Orthophosphate + Dihydrofolate (R02237, EC 6.3.2.12, 6.3.2.17). Catalysed by dihydrofolate synthase / folylpolyglutamate synthase: folC (DK67_264).
12. Dihydrofolate <=> Tetrahydrofolate. Tetrahydrofolate + NAD+ <=> Dihydrofolate + NADH + H+ (R00936, EC 1.5.1.3). Catalysed by dihydrofolate reductase: DK67_907. Alternatively: Tetrahydrofolate + NADP+ <=> Dihydrofolate + NADPH + H+ (R00939, EC 1.5.1.3). Catalysed by dihydrofolate reductase: DK67_907.

Reaction sequence 4
1. beta-D-Glucose 6-phosphate <=> D-Glucono-1,5-lactone 6-phosphate. beta-D-Glucose 6-phosphate + NADP+ <=> D-Glucono-1,5-lactone 6-phosphate + NADPH + H+ (R02736, EC 1.1.1.363, 1.1.1.49). Catalysed by glucose-6-phosphate 1-dehydrogenase: zwf (DK67_2736). Alternatively: beta-D-Glucose 6-phosphate + NAD+ <=> D-Glucono-1,5-lactone 6-phosphate + NADH + H+ (R10907, EC 1.1.1.363). Catalysed by glucose-6-phosphate 1-dehydrogenase: zwf.
2. D-Glucono-1,5-lactone 6-phosphate <=> 6-Phospho-D-gluconate. D-Glucono-1,5-lactone 6-phosphate + H2O <=> 6-Phospho-D-gluconate (R02035, EC 3.1.1.31). Catalysed by 6-phosphogluconolactonase: pgl (DK67_2737).
3. 6-Phospho-D-gluconate <=> D-Ribulose 5-phosphate. 6-Phospho-D-gluconate + NADP+ <=> D-Ribulose 5-phosphate + CO2 + NADPH + H+ (R01528, EC 1.1.1.44). Catalysed by 6-phosphogluconate dehydrogenase: gnd (DK67_2138). Alternatively: 6-Phospho-D-gluconate + NAD+ <=> D-Ribulose 5-phosphate + CO2 + NADH + H+ (R10221, EC 1.1.1.343). Catalysed by 6-phosphogluconate dehydrogenase: gnd.
4. D-Ribulose 5-phosphate <=> D-Xylulose 5-phosphate (R01529, EC 5.1.3.1). Catalysed by ribulose-phosphate 3-epimerase: rpe (DK67_1754).
5. From the product of step 3: D-Ribulose 5-phosphate <=> D-Ribose 5-phosphate. D-Ribose 5-phosphate <=> D-Ribulose 5-phosphate (R01056, EC 5.3.1.6). Catalysed by ribose 5-phosphate isomerase A: rpiA (DK67_1904).
6. D-Ribose 5-phosphate + D-Xylulose 5-phosphate <=> Sedoheptulose 7-phosphate + D-Glyceraldehyde 3-phosphate. Sedoheptulose 7-phosphate + D-Glyceraldehyde 3-phosphate <=> D-Ribose 5-phosphate + D-Xylulose 5-phosphate (R01641, EC 2.2.1.1). Catalysed by transketolase: tkt (DK67_608).
7. Sedoheptulose 7-phosphate + D-Glyceraldehyde 3-phosphate <=> D-Erythrose 4-phosphate + D-Fructose 6-phosphate (R08575, EC 2.2.1.2). Catalysed by transaldolase: fsa (DK67_544).
8. D-Erythrose 4-phosphate + D-Xylulose 5-phosphate <=> D-Fructose 6-phosphate + D-Glyceraldehyde 3-phosphate. D-Fructose 6-phosphate + D-Glyceraldehyde 3-phosphate <=> D-Erythrose 4-phosphate + D-Xylulose 5-phosphate (R01067, EC 2.2.1.1). Catalysed by transketolase: tkt.
9. D-Fructose 6-phosphate <=> alpha-D-Glucose 6-phosphate. alpha-D-Glucose 6-phosphate <=> D-Fructose 6-phosphate (R13199, EC 5.3.1.9). Catalysed by glucose-6-phosphate isomerase: DK67_1231.
10. alpha-D-Glucose 6-phosphate <=> beta-D-Glucose 6-phosphate (R02739, EC 5.3.1.9). Catalysed by glucose-6-phosphate isomerase: DK67_1231.

Reaction sequence 5
1. Pyruvate <=> (S)-2-Acetolactate. (S)-2-Acetolactate + CO2 <=> 2 Pyruvate (R00226, EC 2.2.1.6). Catalysed by acetolactate synthase I/II/III large subunit: DK67_2897, ilvB (DK67_915); acetolactate synthase I/III small subunit: ilvN (DK67_916).
2. (S)-2-Acetolactate <=> 3-Hydroxy-3-methyl-2-oxobutanoic acid (R05071, EC 1.1.1.86). Catalysed by ketol-acid reductoisomerase: ilvC (DK67_922).
3. 3-Hydroxy-3-methyl-2-oxobutanoic acid => (R)-2,3-Dihydroxy-3-methylbutanoate. (R)-2,3-Dihydroxy-3-methylbutanoate + NADP+ <=> 3-Hydroxy-3-methyl-2-oxobutanoic acid + NADPH + H+ (R04440, EC 1.1.1.86). Catalysed by ketol-acid reductoisomerase: ilvC.
* Alternative to steps 2-3: (S)-2-Acetolactate => (R)-2,3-Dihydroxy-3-methylbutanoate. (R)-2,3-Dihydroxy-3-methylbutanoate + NADP+ <=> (S)-2-Acetolactate + NADPH + H+ (R04439, EC 1.1.1.86). Catalysed by ketol-acid reductoisomerase: ilvC.
4. (R)-2,3-Dihydroxy-3-methylbutanoate <=> 3-Methyl-2-oxobutanoic acid. (R)-2,3-Dihydroxy-3-methylbutanoate <=> 3-Methyl-2-oxobutanoic acid + H2O (R04441, EC 4.2.1.9). Catalysed by dihydroxy-acid dehydratase: ilvD (DK67_95).
5. 3-Methyl-2-oxobutanoic acid <=> L-Valine. L-Valine + 2-Oxoglutarate <=> 3-Methyl-2-oxobutanoic acid + L-Glutamate (R01214, EC 2.6.1.42). Catalysed by branched-chain amino acid aminotransferase: DK67_2638.
6. New starting compound: 2-Oxobutanoate <=> (S)-2-Aceto-2-hydroxybutanoate. Pyruvate + 2-Oxobutanoate <=> (S)-2-Aceto-2-hydroxybutanoate + CO2 (R08648, EC 2.2.1.6). Catalysed by acetolactate synthase I/II/III large subunit: DK67_2897, ilvB; acetolactate synthase I/III small subunit: ilvN.
7. (S)-2-Aceto-2-hydroxybutanoate <=> (R)-3-Hydroxy-3-methyl-2-oxopentanoate (R05069, EC 1.1.1.86). Catalysed by ketol-acid reductoisomerase: ilvC.
8. (R)-3-Hydroxy-3-methyl-2-oxopentanoate => (R)-2,3-Dihydroxy-3-methylpentanoate. (R)-2,3-Dihydroxy-3-methylpentanoate + NADP+ <=> (R)-3-Hydroxy-3-methyl-2-oxopentanoate + NADPH + H+ (R05068, EC 1.1.1.86). Catalysed by ketol-acid reductoisomerase: ilvC.
9. (R)-2,3-Dihydroxy-3-methylpentanoate <=> (S)-3-Methyl-2-oxopentanoic acid. (R)-2,3-Dihydroxy-3-methylpentanoate <=> (S)-3-Methyl-2-oxopentanoic acid + H2O (R05070, EC 4.2.1.9). Catalysed by dihydroxy-acid dehydratase: ilvD.
10. (S)-3-Methyl-2-oxopentanoic acid <=> L-Isoleucine. L-Isoleucine + 2-Oxoglutarate <=> (S)-3-Methyl-2-oxopentanoic acid + L-Glutamate (R02199, EC 2.6.1.42). Catalysed by branched-chain amino acid aminotransferase: DK67_2638.

Reaction sequence 6
1. 5-Phospho-alpha-D-ribose 1-diphosphate + L-Glutamine <=> 5-Phosphoribosylamine. 5-Phosphoribosylamine + Diphosphate + L-Glutamate <=> L-Glutamine + 5-Phospho-alpha-D-ribose 1-diphosphate + H2O (R01072, EC 2.4.2.14). Catalysed by amidophosphoribosyltransferase: purF (DK67_1377).
2. 5-Phosphoribosylamine <=> 5'-Phosphoribosylglycinamide. ATP + 5-Phosphoribosylamine + Glycine <=> ADP + Orthophosphate + 5'-Phosphoribosylglycinamide (R04144, EC 6.3.4.13). Catalysed by phosphoribosylamine---glycine ligase: purD (DK67_1346).
3. 5'-Phosphoribosylglycinamide <=> 5'-Phosphoribosyl-N-formylglycinamide. 10-Formyltetrahydrofolate + 5'-Phosphoribosylglycinamide <=> Tetrahydrofolate + 5'-Phosphoribosyl-N-formylglycinamide (R04325, EC 2.1.2.2). Catalysed by phosphoribosylglycinamide formyltransferase 1: purN (DK67_1624).
4. 5'-Phosphoribosyl-N-formylglycinamide <=> 2-(Formamido)-N1-(5'-phosphoribosyl)acetamidine. ATP + 5'-Phosphoribosyl-N-formylglycinamide + L-Glutamine + H2O <=> ADP + Orthophosphate + 2-(Formamido)-N1-(5'-phosphoribosyl)acetamidine + L-Glutamate (R04463, EC 6.3.5.3). Catalysed by phosphoribosylformylglycinamidine synthase subunit PurS: purS (DK67_1747); phosphoribosylformylglycinamidine synthase subunit PurQ / glutaminase: purQ (DK67_1746); phosphoribosylformylglycinamidine synthase subunit PurL: purL (DK67_1743).
5. 2-(Formamido)-N1-(5'-phosphoribosyl)acetamidine <=> Aminoimidazole ribotide. ATP + 2-(Formamido)-N1-(5'-phosphoribosyl)acetamidine <=> ADP + Orthophosphate + Aminoimidazole ribotide (R04208, EC 6.3.3.1). Catalysed by phosphoribosylformylglycinamidine cyclo-ligase: purM (DK67_1625).
6. Aminoimidazole ribotide <=> 5-Carboxyamino-1-(5-phospho-D-ribosyl)imidazole. ATP + Aminoimidazole ribotide + HCO3- <=> ADP + Orthophosphate + 5-Carboxyamino-1-(5-phospho-D-ribosyl)imidazole (R07404, EC 6.3.4.18). Catalysed by 5-(carboxyamino)imidazole ribonucleotide synthase: purK (DK67_591).
7. 5-Carboxyamino-1-(5-phospho-D-ribosyl)imidazole <=> 1-(5-Phospho-D-ribosyl)-5-amino-4-imidazolecarboxylate (R07405, EC 5.4.99.18). Catalysed by 5-(carboxyamino)imidazole ribonucleotide mutase: purE (DK67_592).
8. 1-(5-Phospho-D-ribosyl)-5-amino-4-imidazolecarboxylate <=> 1-(5'-Phosphoribosyl)-5-amino-4-(N-succinocarboxamide)-imidazole. ATP + 1-(5-Phospho-D-ribosyl)-5-amino-4-imidazolecarboxylate + L-Aspartate <=> ADP + Orthophosphate + 1-(5'-Phosphoribosyl)-5-amino-4-(N-succinocarboxamide)-imidazole (R04591, EC 6.3.2.6). Catalysed by phosphoribosylaminoimidazole-succinocarboxamide synthase: purC (DK67_1748).
9. 1-(5'-Phosphoribosyl)-5-amino-4-(N-succinocarboxamide)-imidazole <=> 1-(5'-Phosphoribosyl)-5-amino-4-imidazolecarboxamide. 1-(5'-Phosphoribosyl)-5-amino-4-(N-succinocarboxamide)-imidazole <=> Fumarate + 1-(5'-Phosphoribosyl)-5-amino-4-imidazolecarboxamide (R04559, EC 4.3.2.2). Catalysed by adenylosuccinate lyase: purB (DK67_1753).
10. 1-(5'-Phosphoribosyl)-5-amino-4-imidazolecarboxamide <=> 1-(5'-Phosphoribosyl)-5-formamido-4-imidazolecarboxamide. 10-Formyltetrahydrofolate + 1-(5'-Phosphoribosyl)-5-amino-4-imidazolecarboxamide <=> Tetrahydrofolate + 1-(5'-Phosphoribosyl)-5-formamido-4-imidazolecarboxamide (R04560, EC 2.1.2.3). Catalysed by phosphoribosylaminoimidazolecarboxamide formyltransferase / IMP cyclohydrolase: purH (DK67_533).
11. 1-(5'-Phosphoribosyl)-5-formamido-4-imidazolecarboxamide <=> IMP. IMP + H2O <=> 1-(5'-Phosphoribosyl)-5-formamido-4-imidazolecarboxamide (R01127, EC 3.5.4.10). Catalysed by phosphoribosylaminoimidazolecarboxamide formyltransferase / IMP cyclohydrolase: purH.

Reaction sequence 7
1. 5-Phospho-alpha-D-ribose 1-diphosphate <=> 1-(5-Phospho-D-ribosyl)-ATP. 1-(5-Phospho-D-ribosyl)-ATP + Diphosphate <=> ATP + 5-Phospho-alpha-D-ribose 1-diphosphate (R01071, EC 2.4.2.17). Catalysed by ATP phosphoribosyltransferase: hisG (DK67_2210); ATP phosphoribosyltransferase regulatory subunit: DK67_2209.
2. 1-(5-Phospho-D-ribosyl)-ATP <=> Phosphoribosyl-AMP. 1-(5-Phospho-D-ribosyl)-ATP + H2O <=> Phosphoribosyl-AMP + Diphosphate (R04035, EC 3.6.1.31). Catalysed by phosphoribosyl-ATP pyrophosphohydrolase: hisE (DK67_280).
3. Phosphoribosyl-AMP <=> 5-(5-Phospho-D-ribosylaminoformimino)-1-(5-phosphoribosyl)-imidazole-4-carboxamide. Phosphoribosyl-AMP + H2O <=> 5-(5-Phospho-D-ribosylaminoformimino)-1-(5-phosphoribosyl)-imidazole-4-carboxamide (R04037, EC 3.5.4.19). Catalysed by phosphoribosyl-AMP cyclohydrolase: DK67_1970.
4. 5-(5-Phospho-D-ribosylaminoformimino)-1-(5-phosphoribosyl)-imidazole-4-carboxamide <=> N-(5'-Phospho-D-1'-ribulosylformimino)-5-amino-1-(5''-phospho-D-ribosyl)-4-imidazolecarboxamide (R04640, EC 5.3.1.16). Catalysed by phosphoribosylformimino-5-aminoimidazole carboxamide ribotide isomerase: hisA (DK67_282).
5. N-(5'-Phospho-D-1'-ribulosylformimino)-5-amino-1-(5''-phospho-D-ribosyl)-4-imidazolecarboxamide <=> D-erythro-1-(Imidazol-4-yl)glycerol 3-phosphate. N-(5'-Phospho-D-1'-ribulosylformimino)-5-amino-1-(5''-phospho-D-ribosyl)-4-imidazolecarboxamide + L-Glutamine <=> D-erythro-1-(Imidazol-4-yl)glycerol 3-phosphate + 1-(5'-Phosphoribosyl)-5-amino-4-imidazolecarboxamide + L-Glutamate (R04558, EC 4.3.2.10). Catalysed by imidazole glycerol-phosphate synthase subunit HisF: hisF (DK67_281); imidazole glycerol-phosphate synthase subunit HisH: hisH (DK67_283).
6. D-erythro-1-(Imidazol-4-yl)glycerol 3-phosphate <=> 3-(Imidazol-4-yl)-2-oxopropyl phosphate. D-erythro-1-(Imidazol-4-yl)glycerol 3-phosphate <=> 3-(Imidazol-4-yl)-2-oxopropyl phosphate + H2O (R03457, EC 4.2.1.19). Catalysed by imidazoleglycerol-phosphate dehydratase: DK67_285.

This pathway is Metabolic pathways - Brucella suis bv. 3.
KEGG pathway bsz01100
Class: Pathway map
